Smeli (uditakankananonononono/mega27-02-virtual-cell): Citric Acid Cycle
Organism: Sinorhizobium meliloti 1021
14 reactions and 13 genes.
The model file names no subsystems; reactions are grouped by the subsystem or pathway that their identifiers have in BiGG, VMH, KEGG or MetaCyc, so a group may be only a fragment of its pathway.

- CoA + S Succinyldihydrolipoamide → Dihydrolipoamide + Succinyl-CoA in the cytosol. Oxoglutarate dehydrogenase (dihydrolipoamide S-succinyltransferase) (EC 2.3.1.61), encoded by SMc02483.
- ATP + CoA + Succinate ⇌ ADP + Phosphate + Succinyl-CoA in the cytosol. Succinyl-CoA synthetase (ADP-forming) (EC 6.2.1.5), encoded by SMc02481 or (SMc02480 and SMc02481).
- Fumarate + Menaquinol 8 → Menaquinone 8 + Succinate in the cytosol. Fumarate reductase, encoded by SMc02349.
- 2-Demethylmenaquinol 8 + Fumarate → 2-Demethylmenaquinone 8 + Succinate in the cytosol. Fumarate reductase (EC 1.3.99.1), no gene assigned.
- Fumarate + H2O ⇌ L-Malate in the cytosol. Fumarase (EC 4.2.1.2), encoded by SMc00149.
- L-Malate + NAD+ ⇌ H+ + NADH + Oxaloacetate in the cytosol. Malate dehydrogenase (EC 1.1.1.299, 1.1.1.37), encoded by SMa0265 or SMc02479.
- Acetyl-CoA + H2O + Oxaloacetate → Citrate + CoA + H+ in the cytosol. Citrate synthase (EC 2.3.3.1, 2.3.3.16, 2.3.3.3), encoded by SMc02087.
- Citrate ⇌ Isocitrate in the cytosol. Aconitate hydratase (EC 4.2.1.3), encoded by SMc03846.
- Cis-Aconitate + H2O ⇌ Isocitrate in the cytosol. Aconitase (half-reaction B, Isocitrate hydro-lyase) (EC 4.2.1.3), encoded by SMc03846.
- Isocitrate + NADP+ ⇌ 2-Oxoglutarate + CO2 + NADPH in the cytosol. Isocitrate dehydrogenase (NADP) (EC 1.1.1.42), encoded by SMc00480.
- 2-Oxoglutarate + CoA + NAD+ → CO2 + NADH + Succinyl-CoA in the cytosol. 2-Oxogluterate dehydrogenase (EC 1.2.1.52, 1.2.4.2, 1.8.1.4, 2.3.1.61), encoded by (SM_b21143 and SMc02483) or (SMc02482 and SMc02483) or (SM_b21143 and SMc02482 and SMc02483).
- 2-Oxoglutarate + CoA + 2 Oxidized ferredoxin → CO2 + 2 Reduced ferredoxin + H+ + Succinyl-CoA in the cytosol. MNXR84838, no gene assigned.
- Citrate ⇌ Cis-Aconitate + H2O in the cytosol. Aconitase (half-reaction A, Citrate hydro-lyase) (EC 4.2.1.3), encoded by SMc03846.
- Citrate → Acetate + Oxaloacetate in the cytosol. Citrate lyase (EC 4.1.3.6), encoded by SMc03793.